Biosynthesis of secondary metabolites - Paralysiella testudinis (part 2 of 2)
KEGG pathway ptes01110
Organism: Paralysiella testudinis (Prokaryotes > Bacteria > Betaproteobacteria > Paralysiella)
Genes are placed on KEGG's reference pathway by orthology. The organism may not use every step.

Further reactions:
  L-Methionine <=> S-Adenosyl-L-methionine. Orthophosphate + Diphosphate + S-Adenosyl-L-methionine <=> ATP + L-Methionine + H2O (R00177, EC 2.5.1.6). Catalysed by S-adenosylmethionine synthetase: JQU52_03175.
  Prephenate <=> L-Arogenate. Oxaloacetate + L-Arogenate <=> L-Aspartate + Prephenate (R01731, EC 2.6.1.57). Catalysed by aromatic-amino-acid transaminase: JQU52_07145.
  L-Arogenate <=> L-Phenylalanine. L-Arogenate <=> L-Phenylalanine + H2O + CO2 (R00691, EC 4.2.1.51). Catalysed by chorismate mutase / prephenate dehydratase: pheA.
  L-Glutamate + L-Cysteine => gamma-L-Glutamyl-L-cysteine. ATP + L-Glutamate + L-Cysteine <=> ADP + Orthophosphate + gamma-L-Glutamyl-L-cysteine (R00894, EC 6.3.2.2). Catalysed by glutamate---cysteine ligase: gshA (JQU52_07885).
  trans,trans-Farnesyl diphosphate <=> di-trans,poly-cis-Undecaprenyl diphosphate. trans,trans-Farnesyl diphosphate + 8 Isopentenyl diphosphate <=> di-trans,poly-cis-Undecaprenyl diphosphate + 8 Diphosphate (R06447, EC 2.5.1.31). Catalysed by undecaprenyl diphosphate synthase: uppS (JQU52_04215).
  trans,trans-Farnesyl diphosphate <=> all-trans-Octaprenyl diphosphate. trans,trans-Farnesyl diphosphate + 5 Isopentenyl diphosphate <=> all-trans-Octaprenyl diphosphate + 5 Diphosphate (R09248, EC 2.5.1.90). Catalysed by octaprenyl-diphosphate synthase: JQU52_04570.
  S-Farnesyl protein <=> Protein C-terminal S-farnesyl-L-cysteine. S-Farnesyl protein + H2O <=> Protein C-terminal S-farnesyl-L-cysteine + Peptide (R09845, EC 3.4.24.84). Catalysed by STE24 endopeptidase: JQU52_00945.
  Acyl-carrier protein + Malonyl-CoA <=> Malonyl-[acyl-carrier protein]. Malonyl-CoA + Acyl-carrier protein <=> CoA + Malonyl-[acyl-carrier protein] (R01626, EC 2.3.1.39). Catalysed by [acyl-carrier-protein] S-malonyltransferase: fabD (JQU52_04475).
  Acetyl-CoA <=> Malonyl-CoA. ATP + Acetyl-CoA + HCO3- <=> ADP + Orthophosphate + Malonyl-CoA (R00742, EC 6.4.1.2). Catalysed by acetyl-CoA carboxylase, biotin carboxylase subunit: JQU52_01345, accC (JQU52_07465); acetyl-CoA carboxylase carboxyl transferase subunit alpha: JQU52_07510; acetyl-CoA carboxylase carboxyl transferase subunit beta: JQU52_08260; acetyl-CoA carboxylase biotin carboxyl carrier protein: JQU52_01340, JQU52_07470.
  Acetate <=> Acetyl-CoA. ATP + Acetate + CoA <=> AMP + Diphosphate + Acetyl-CoA (R00235, EC 6.2.1.1). Catalysed by acetyl-CoA synthetase: acs (JQU52_10915).
  Propanoyl-CoA + Acetyl-CoA <=> 2-Methylacetoacetyl-CoA. Propanoyl-CoA + Acetyl-CoA <=> CoA + 2-Methylacetoacetyl-CoA (R00927, EC 2.3.1.16). Catalysed by acetyl-CoA acyltransferase: JQU52_02650.
  Acetaldehyde <=> Acetate. Acetaldehyde + NADP+ + H2O <=> Acetate + NADPH + H+ (R00711, EC 1.2.1.-). Catalysed by aldehyde dehydrogenase: JQU52_02805.
  Malonyl-CoA <=> Dodecanoyl-[acyl-carrier protein]. Malonyl-CoA + Acetyl-CoA <=> Dodecanoyl-[acyl-carrier protein] (R11671). Catalysed by 3-oxoacyl-[acyl-carrier protein] reductase: fabG (JQU52_00605), fabG (JQU52_04465), fabG (JQU52_11680); enoyl-[acyl-carrier protein] reductase I: fabI (JQU52_02480), fabI (JQU52_13225); [acyl-carrier-protein] S-malonyltransferase: fabD.
  Pyruvate <=> Phosphoenolpyruvate. ATP + Pyruvate + H2O <=> AMP + Phosphoenolpyruvate + Orthophosphate (R00199, EC 2.7.9.2). Catalysed by pyruvate, water dikinase: ppsA (JQU52_10490).
  Pyruvate <=> Acetyl-CoA. Pyruvate + CoA + NAD+ <=> Acetyl-CoA + CO2 + NADH + H+ (R00209, EC 1.2.1.104). Catalysed by pyruvate dehydrogenase E1 component: aceE (JQU52_11280); dihydrolipoyl dehydrogenase: lpdA, JQU52_09760; pyruvate dehydrogenase E2 component (dihydrolipoyllysine-residue acetyltransferase): aceF (JQU52_11285).
  4-Coumarate <=> 4-Hydroxystyrene. 4-Coumarate <=> 4-Hydroxystyrene + CO2 (R02952, EC 4.1.1.102). Catalysed by flavin prenyltransferase: JQU52_12855.
  L-Tyrosine <=> 3-(4-Hydroxyphenyl)pyruvate. L-Tyrosine + 2-Oxoglutarate <=> 3-(4-Hydroxyphenyl)pyruvate + L-Glutamate (R00734, EC 2.6.1.57, 2.6.1.9). Catalysed by histidinol-phosphate aminotransferase: JQU52_02140, JQU52_13920; aromatic-amino-acid transaminase: JQU52_07145.
  Dimethylallyl diphosphate <=> tRNA containing 6-isopentenyladenosine. Dimethylallyl diphosphate + tRNA adenine <=> Diphosphate + tRNA containing 6-isopentenyladenosine (R01122, EC 2.5.1.75). Catalysed by tRNA dimethylallyltransferase: miaA (JQU52_12105).
  Dimethylallyl diphosphate <=> 1-Hydroxy-2-methyl-2-butenyl 4-diphosphate. Dimethylallyl diphosphate + 2 Oxidized ferredoxin + H2O <=> 1-Hydroxy-2-methyl-2-butenyl 4-diphosphate + 2 Reduced ferredoxin + 2 H+ (R08210, EC 1.17.7.4). Catalysed by 4-hydroxy-3-methylbut-2-en-1-yl diphosphate reductase: ispH.
  Menaquinone <=> Menaquinol. Menaquinone + H+ + NADH <=> Menaquinol + NAD+ (R02964, EC 1.6.5.2). Catalysed by NAD(P)H dehydrogenase (quinone): wrbA (JQU52_14145).
  Phylloquinol <=> Phylloquinone. Phylloquinone + NADH + H+ <=> Phylloquinol + NAD+ (R03816, EC 1.6.5.2). Catalysed by NAD(P)H dehydrogenase (quinone): wrbA.
  2-Oxoglutarate <=> Succinyl-CoA. 2-Oxoglutarate + CoA + NAD+ <=> Succinyl-CoA + CO2 + NADH + H+ (R08549, EC 1.2.1.105). Catalysed by 2-oxoglutarate dehydrogenase E1 component: JQU52_08440; dihydrolipoyl dehydrogenase: lpdA, JQU52_09760; 2-oxoglutarate dehydrogenase E2 component (dihydrolipoamide succinyltransferase): odhB (JQU52_08445).
  L-Glutamate <=> 2-Oxoglutarate. 2 L-Glutamate + NADP+ <=> L-Glutamine + 2-Oxoglutarate + NADPH + H+ (R00114, EC 1.4.1.13). Catalysed by glutamate synthase (NADPH) large chain: gltB (JQU52_08570); glutamate synthase (NADPH) small chain: JQU52_08575.
  L-Glutamate <=> L-Glutamyl 5-phosphate. ATP + L-Glutamate <=> ADP + L-Glutamyl 5-phosphate (R00239, EC 2.7.2.11). Catalysed by glutamate 5-kinase: JQU52_02640.
  L-Glutamate <=> N-Acetyl-L-glutamate. Acetyl-CoA + L-Glutamate <=> CoA + N-Acetyl-L-glutamate (R00259, EC 2.3.1.1). Catalysed by glutamate N-acetyltransferase / amino-acid N-acetyltransferase: argJ (JQU52_04635); amino-acid N-acetyltransferase: argA (JQU52_07450).
  N-Acetyl-L-glutamate <=> N-Acetyl-L-glutamate 5-phosphate. ATP + N-Acetyl-L-glutamate <=> ADP + N-Acetyl-L-glutamate 5-phosphate (R02649, EC 2.7.2.8). Catalysed by acetylglutamate kinase: argB (JQU52_11300).
  Uroporphyrinogen I <=> Coproporphyrinogen I. Uroporphyrinogen I <=> Coproporphyrinogen I + 4 CO2 (R04972, EC 4.1.1.37). Catalysed by uroporphyrinogen decarboxylase: JQU52_05990.
  3-Phospho-D-glycerate <=> 3-Phospho-D-glyceroyl phosphate. ATP + 3-Phospho-D-glycerate <=> ADP + 3-Phospho-D-glyceroyl phosphate (R01512, EC 2.7.2.3). Catalysed by phosphoglycerate kinase: JQU52_13610.
  L-Serine <=> Pyruvate. L-Serine <=> Pyruvate + Ammonia (R00220, EC 4.3.1.17, 4.3.1.19). Catalysed by L-serine dehydratase: JQU52_09815; threonine dehydratase: ilvA (JQU52_12720).
  L-Serine <=> O-Phospho-L-serine. O-Phospho-L-serine + H2O <=> L-Serine + Orthophosphate (R00582, EC 3.1.3.3). Catalysed by phosphoserine phosphatase: serB (JQU52_14240).
  O-Phospho-L-serine <=> 3-Phosphonooxypyruvate. O-Phospho-L-serine + 2-Oxoglutarate <=> 3-Phosphonooxypyruvate + L-Glutamate (R04173, EC 2.6.1.52). Catalysed by phosphoserine aminotransferase: serC (JQU52_08955).
  2-(2'-Methylthio)ethylmalic acid <=> 3-(2'-Methylthio)ethylmalic acid (R08620, EC 4.2.1.170). Catalysed by 3-isopropylmalate/(R)-2-methylmalate dehydratase large subunit: leuC.
  2-Oxo-5-methylthiopentanoic acid <=> Homomethionine. 2-Oxo-5-methylthiopentanoic acid + L-Amino acid <=> Homomethionine + 2-Oxo acid (R08622, EC 2.6.1.-). Catalysed by branched-chain amino acid aminotransferase: JQU52_09085.
  L-Homocysteine <=> L-Methionine. 5-Methyltetrahydropteroyltri-L-glutamate + L-Homocysteine <=> Tetrahydropteroyltri-L-glutamate + L-Methionine (R04405, EC 2.1.1.14). Catalysed by 5-methyltetrahydropteroyltriglutamate--homocysteine methyltransferase: metE (JQU52_02865).
  D-Glycerate <=> 2-Phospho-D-glycerate. D-Glycerate + ATP <=> 2-Phospho-D-glycerate + ADP (R08572, EC 2.7.1.165). Catalysed by glycerate 2-kinase: JQU52_08280.
  2-Phospho-D-glycerate <=> Phosphoenolpyruvate. 2-Phospho-D-glycerate <=> Phosphoenolpyruvate + H2O (R00658, EC 4.2.1.11). Catalysed by enolase 1/2/3: eno (JQU52_14060).
  2-Phospho-D-glycerate <=> 3-Phospho-D-glycerate (R01518, EC 5.4.2.12). Catalysed by 2,3-bisphosphoglycerate-independent phosphoglycerate mutase: JQU52_11320.
  Ammonia <=> Carbamoyl phosphate. ATP + Ammonia + HCO3- <=> ADP + Carbamoyl phosphate + H2O (R00150, EC 2.7.2.2). Catalysed by carbamate kinase: arcC (JQU52_02930).
  Ammonia <=> L-Glutamine. L-Glutamine + H2O <=> L-Glutamate + Ammonia (R00256, EC 6.3.5.5). Catalysed by carbamoyl-phosphate synthase large subunit: carB; carbamoyl-phosphate synthase small subunit: carA.
  L-Proline <=> (S)-1-Pyrroline-5-carboxylate. L-Proline + NAD+ <=> (S)-1-Pyrroline-5-carboxylate + NADH + H+ (R01248, EC 1.5.1.2). Catalysed by pyrroline-5-carboxylate reductase: JQU52_03880.
  L-Proline <=> (S)-1-Pyrroline-5-carboxylate. L-Proline + NADP+ <=> (S)-1-Pyrroline-5-carboxylate + NADPH + H+ (R01251, EC 1.5.1.2). Catalysed by pyrroline-5-carboxylate reductase: JQU52_03880.
  L-Proline <=> (S)-1-Pyrroline-5-carboxylate. L-Proline + Quinone <=> (S)-1-Pyrroline-5-carboxylate + Hydroquinone (R01253, EC 1.5.5.2). Catalysed by RHH-type transcriptional regulator, proline utilization regulon repressor / proline dehydrogenase / delta 1-pyrroline-5-carboxylate dehydrogenase: putA (JQU52_10435).
  ATP + Glycerol <=> ADP + sn-Glycerol 3-phosphate (R00847, EC 2.7.1.30). Catalysed by glycerol kinase: glpK (JQU52_09990).
  CDP-diacylglycerol <=> Phosphatidylserine. CDP-diacylglycerol + L-Serine <=> CMP + Phosphatidylserine (R01800, EC 2.7.8.8). Catalysed by CDP-diacylglycerol---serine O-phosphatidyltransferase: pssA (JQU52_04620).
  Phosphatidylserine <=> Phosphatidylethanolamine. Phosphatidylserine <=> Phosphatidylethanolamine + CO2 (R02055, EC 4.1.1.65). Catalysed by phosphatidylserine decarboxylase: JQU52_04610.
  Phosphatidate <=> CDP-diacylglycerol. CTP + Phosphatidate <=> Diphosphate + CDP-diacylglycerol (R01799, EC 2.7.7.41). Catalysed by phosphatidate cytidylyltransferase: JQU52_01735, JQU52_04220.
  Phosphatidate <=> 1-Acyl-sn-glycerol 3-phosphate. Phosphatidate + CoA <=> 1-Acyl-sn-glycerol 3-phosphate + Acyl-CoA (R02241, EC 2.3.1.51). Catalysed by 1-acyl-sn-glycerol-3-phosphate acyltransferase: JQU52_06230, JQU52_09660, JQU52_12220.
  1,2-Diacyl-sn-glycerol <=> Phosphatidate. ATP + 1,2-Diacyl-sn-glycerol <=> ADP + Phosphatidate (R02240, EC 2.7.1.107). Catalysed by diacylglycerol kinase (ATP): JQU52_07905, JQU52_07910.
  Phosphatidylcholine <=> (9Z,12Z,15Z)-Octadecatrienoic acid. Phosphatidylcholine + H2O <=> 1-Acyl-sn-glycero-3-phosphocholine + (9Z,12Z,15Z)-Octadecatrienoic acid (R07859, EC 3.1.1.4). Catalysed by phospholipase A1/A2: JQU52_07825.
  Phosphatidylcholine <=> (9Z,12Z,15Z)-Octadecatrienoic acid. Phosphatidylcholine + H2O <=> 2-Acyl-sn-glycero-3-phosphocholine + (9Z,12Z,15Z)-Octadecatrienoic acid (R07860, EC 3.1.1.32). Catalysed by phospholipase A1/A2: JQU52_07825.
  ADP <=> ATP. ATP + NDP <=> ADP + Nucleoside triphosphate (R00331, EC 2.7.4.6). Catalysed by nucleoside-diphosphate kinase: ndk (JQU52_13075).
  L-Glutamate 5-semialdehyde <=> L-Glutamyl 5-phosphate. L-Glutamate 5-semialdehyde + Orthophosphate + NADP+ <=> L-Glutamyl 5-phosphate + NADPH + H+ (R03313, EC 1.2.1.41). Catalysed by glutamate-5-semialdehyde dehydrogenase: JQU52_11775.
  N-Acetyl-L-glutamate 5-semialdehyde <=> N-Acetyl-L-glutamate 5-phosphate. N-Acetyl-L-glutamate 5-semialdehyde + Orthophosphate + NADP+ <=> N-Acetyl-L-glutamate 5-phosphate + NADPH + H+ (R03443, EC 1.2.1.38). Catalysed by N-acetyl-gamma-glutamyl-phosphate reductase: JQU52_12650.
  L-Ornithine <=> Putrescine. L-Ornithine <=> Putrescine + CO2 (R00670, EC 4.1.1.17). Catalysed by ornithine decarboxylase: speC (JQU52_11560).
  S-Adenosylmethioninamine + Putrescine <=> Spermidine. S-Adenosylmethioninamine + Putrescine <=> 5'-Methylthioadenosine + Spermidine (R01920, EC 2.5.1.16). Catalysed by spermidine synthase: JQU52_07265.
  sn-Glycerol 3-phosphate <=> Glycerone phosphate. sn-Glycerol 3-phosphate + NAD+ <=> Glycerone phosphate + NADH + H+ (R00842, EC 1.1.1.94). Catalysed by glycerol-3-phosphate dehydrogenase (NAD(P)+): JQU52_00450.
  sn-Glycerol 3-phosphate <=> Glycerone phosphate. sn-Glycerol 3-phosphate + NADP+ <=> Glycerone phosphate + NADPH + H+ (R00844, EC 1.1.1.94). Catalysed by glycerol-3-phosphate dehydrogenase (NAD(P)+): JQU52_00450.
  sn-Glycerol 3-phosphate <=> Glycerone phosphate. sn-Glycerol 3-phosphate + FAD <=> Glycerone phosphate + FADH2 (R00848, EC 1.1.5.3). Catalysed by glycerol-3-phosphate dehydrogenase: JQU52_06965.
  sn-Glycerol 3-phosphate <=> 1-Acyl-sn-glycerol 3-phosphate. Acyl phosphate + sn-Glycerol 3-phosphate <=> 1-Acyl-sn-glycerol 3-phosphate + Orthophosphate (R12241, EC 2.3.1.275). Catalysed by acyl phosphate:glycerol-3-phosphate acyltransferase: plsY (JQU52_07210).
  D-Ribulose 5-phosphate <=> D-Xylulose 5-phosphate (R01529, EC 5.1.3.1). Catalysed by ribulose-phosphate 3-epimerase: rpe (JQU52_13370).
  2-Polyprenyl-6-methoxyphenol <=> 2-Polyprenyl-6-methoxy-1,4-benzoquinone. 2-Polyprenyl-6-methoxyphenol + Oxygen <=> 2-Polyprenyl-6-methoxy-1,4-benzoquinone + H2O (R08773, EC 1.14.13.-). Catalysed by 2-octaprenyl-6-methoxyphenol hydroxylase: JQU52_07545.
  2-Polyprenyl-6-methoxy-1,4-benzoquinone <=> 2-Polyprenyl-3-methyl-6-methoxy-1,4-benzoquinone. 2-Polyprenyl-6-methoxy-1,4-benzoquinone + S-Adenosyl-L-methionine <=> 2-Polyprenyl-3-methyl-6-methoxy-1,4-benzoquinone + S-Adenosyl-L-homocysteine (R08774). Catalysed by demethylmenaquinone methyltransferase / 2-methoxy-6-polyprenyl-1,4-benzoquinol methylase: ubiE.
  2-Polyprenyl-3-methyl-6-methoxy-1,4-benzoquinone <=> 2-Polyprenyl-3-methyl-5-hydroxy-6-methoxy-1,4-benzoquinone. 2-Polyprenyl-3-methyl-6-methoxy-1,4-benzoquinone + Reduced acceptor + Oxygen <=> 2-Polyprenyl-3-methyl-5-hydroxy-6-methoxy-1,4-benzoquinone + Acceptor + H2O (R08775, EC 1.14.13.-). Catalysed by 3-demethoxyubiquinol 3-hydroxylase: coq7.
  D-Fructose 1,6-bisphosphate <=> Glycerone phosphate + D-Glyceraldehyde 3-phosphate (R01068, EC 4.1.2.13). Catalysed by fructose-bisphosphate aldolase, class II: JQU52_05170.
  D-Glyceraldehyde 3-phosphate <=> Glycerone phosphate (R01015, EC 5.3.1.1). Catalysed by triosephosphate isomerase (TIM): JQU52_13800.
  D-Glyceraldehyde 3-phosphate <=> 3-Phospho-D-glyceroyl phosphate. D-Glyceraldehyde 3-phosphate + Orthophosphate + NAD+ <=> 3-Phospho-D-glyceroyl phosphate + NADH + H+ (R01061, EC 1.2.1.12). Catalysed by glyceraldehyde 3-phosphate dehydrogenase (phosphorylating): gap (JQU52_04650).
  D-Glyceraldehyde 3-phosphate + D-Fructose 6-phosphate <=> D-Erythrose 4-phosphate + D-Xylulose 5-phosphate. D-Fructose 6-phosphate + D-Glyceraldehyde 3-phosphate <=> D-Erythrose 4-phosphate + D-Xylulose 5-phosphate (R01067, EC 2.2.1.1). Catalysed by transketolase: tkt (JQU52_09970).
  D-Glyceraldehyde 3-phosphate + Sedoheptulose 7-phosphate <=> D-Xylulose 5-phosphate + D-Ribose 5-phosphate. Sedoheptulose 7-phosphate + D-Glyceraldehyde 3-phosphate <=> D-Ribose 5-phosphate + D-Xylulose 5-phosphate (R01641, EC 2.2.1.1). Catalysed by transketolase: tkt.
  D-Ribose 5-phosphate <=> 5-Phospho-alpha-D-ribose 1-diphosphate. ATP + D-Ribose 5-phosphate <=> AMP + 5-Phospho-alpha-D-ribose 1-diphosphate (R01049, EC 2.7.6.1). Catalysed by ribose-phosphate pyrophosphokinase: JQU52_09695.
  D-Ribose 5-phosphate <=> D-Ribulose 5-phosphate (R01056, EC 5.3.1.6). Catalysed by ribose 5-phosphate isomerase A: rpiA (JQU52_06190).
  D-Glyceraldehyde 3-phosphate + Sedoheptulose 7-phosphate <=> D-Erythrose 4-phosphate + D-Fructose 6-phosphate. Sedoheptulose 7-phosphate + D-Glyceraldehyde 3-phosphate <=> D-Erythrose 4-phosphate + D-Fructose 6-phosphate (R08575, EC 2.2.1.2). Catalysed by transaldolase: tal (JQU52_00565).
  D-Fructose 6-phosphate <=> D-Fructose 1,6-bisphosphate. D-Fructose 1,6-bisphosphate + H2O <=> D-Fructose 6-phosphate + Orthophosphate (R00762, EC 3.1.3.11). Catalysed by fructose-1,6-bisphosphatase I: JQU52_11415.
  L-2-Aminoadipate <=> 2-Oxoadipate. L-2-Aminoadipate + 2-Oxoglutarate <=> 2-Oxoadipate + L-Glutamate (R01939, EC 2.6.1.39). Catalysed by 2-aminoadipate transaminase: JQU52_04085.
  2-Oxoadipate <=> Glutaryl-CoA. 2-Oxoadipate + CoA + NAD+ <=> Glutaryl-CoA + CO2 + NADH + H+ (R01933, EC 1.2.1.-). Catalysed by dihydrolipoyl dehydrogenase: lpdA, JQU52_09760; 2-oxoglutarate dehydrogenase E2 component (dihydrolipoamide succinyltransferase): odhB.
  Glutaryl-CoA <=> Crotonoyl-CoA. Glutaryl-CoA + Electron-transferring flavoprotein <=> Crotonoyl-CoA + Reduced electron-transferring flavoprotein + CO2 (R02488, EC 1.3.8.6). Catalysed by glutaryl-CoA dehydrogenase: JQU52_11710.
  Indole <=> L-Tryptophan. L-Serine + Indole <=> L-Tryptophan + H2O (R00674, EC 4.2.1.20). Catalysed by tryptophan synthase alpha chain: JQU52_08250; tryptophan synthase beta chain: trpB.
  Urea <=> Urea-1-carboxylate. ATP + Urea + HCO3- <=> ADP + Orthophosphate + Urea-1-carboxylate (R00774, EC 6.3.4.6). Catalysed by urea/guanidine carboxylase: JQU52_01350.
  L-Arginine <=> L-Citrulline. L-Arginine + H2O <=> L-Citrulline + Ammonia (R00552, EC 3.5.3.6). Catalysed by arginine deiminase: arcA (JQU52_02940).
  L-Arginine <=> Agmatine. L-Arginine <=> Agmatine + CO2 (R00566, EC 4.1.1.19). Catalysed by arginine decarboxylase: speA (JQU52_03430), JQU52_11175.
  Agmatine <=> Putrescine. Agmatine + H2O <=> Putrescine + Urea (R01157, EC 3.5.3.11). Catalysed by agmatinase: speB (JQU52_07340).
  Agmatine <=> N-Carbamoylputrescine. Agmatine + H2O <=> N-Carbamoylputrescine + Ammonia (R01416, EC 3.5.3.12). Catalysed by agmatine deiminase: JQU52_00170.
  Prephenate <=> 3-(4-Hydroxyphenyl)pyruvate. Prephenate + NAD+ <=> 3-(4-Hydroxyphenyl)pyruvate + CO2 + NADH + H+ (R01728, EC 1.3.1.12). Catalysed by prephenate dehydrogenase: JQU52_01705.
  Isocitrate <=> Oxalosuccinate. Isocitrate + NADP+ <=> Oxalosuccinate + NADPH + H+ (R01899, EC 1.1.1.42). Catalysed by isocitrate dehydrogenase: icd (JQU52_13170).
  Oxalosuccinate <=> 2-Oxoglutarate. Oxalosuccinate <=> 2-Oxoglutarate + CO2 (R00268, EC 1.1.1.42). Catalysed by isocitrate dehydrogenase: icd.
  (S)-Malate <=> Fumarate. (S)-Malate <=> Fumarate + H2O (R01082, EC 4.2.1.2). Catalysed by fumarate hydratase, class I: JQU52_10320.
  D-Glucose 1-phosphate <=> alpha-D-Glucose 6-phosphate (R00959, EC 5.4.2.2). Catalysed by phosphoglucomutase: JQU52_06810.
  alpha-D-Glucose 6-phosphate <=> beta-D-Glucose 6-phosphate (R02739, EC 5.3.1.9). Catalysed by glucose-6-phosphate isomerase: pgi (JQU52_00920), pgi (JQU52_06185).
  beta-D-Glucose 6-phosphate <=> D-Glucono-1,5-lactone 6-phosphate. beta-D-Glucose 6-phosphate + NADP+ <=> D-Glucono-1,5-lactone 6-phosphate + NADPH + H+ (R02736, EC 1.1.1.363, 1.1.1.49). Catalysed by glucose-6-phosphate 1-dehydrogenase: zwf (JQU52_06160).
  D-Glucono-1,5-lactone 6-phosphate <=> 6-Phospho-D-gluconate. D-Glucono-1,5-lactone 6-phosphate + H2O <=> 6-Phospho-D-gluconate (R02035, EC 3.1.1.31). Catalysed by 6-phosphogluconolactonase: pgl (JQU52_06165).
  6-Phospho-D-gluconate <=> D-Ribulose 5-phosphate. 6-Phospho-D-gluconate + NADP+ <=> D-Ribulose 5-phosphate + CO2 + NADPH + H+ (R01528, EC 1.1.1.44). Catalysed by 6-phosphogluconate dehydrogenase: gnd (JQU52_03110).
  6-Phospho-D-gluconate <=> D-Ribulose 5-phosphate. 6-Phospho-D-gluconate + NAD+ <=> D-Ribulose 5-phosphate + CO2 + NADH + H+ (R10221, EC 1.1.1.343). Catalysed by 6-phosphogluconate dehydrogenase: gnd.
  beta-D-Glucose 6-phosphate <=> D-Glucono-1,5-lactone 6-phosphate. beta-D-Glucose 6-phosphate + NAD+ <=> D-Glucono-1,5-lactone 6-phosphate + NADH + H+ (R10907, EC 1.1.1.363). Catalysed by glucose-6-phosphate 1-dehydrogenase: zwf.
  alpha-D-Glucose 6-phosphate <=> beta-D-Fructose 6-phosphate (R02740, EC 5.3.1.9). Catalysed by glucose-6-phosphate isomerase: pgi.
  alpha-D-Glucose 6-phosphate <=> D-Fructose 6-phosphate (R13199, EC 5.3.1.9). Catalysed by glucose-6-phosphate isomerase: pgi.
  D-Glucose 1-phosphate <=> D-Glucose 6-phosphate (R08639, EC 5.4.2.2). Catalysed by phosphoglucomutase: JQU52_06810.
  D-Glucose 6-phosphate <=> D-Glucose. ATP + D-Glucose <=> ADP + D-Glucose 6-phosphate (R00299, EC 2.7.1.2). Catalysed by glucokinase: JQU52_06170.
  D-Gluconic acid <=> 6-Phospho-D-gluconate. ATP + D-Gluconic acid <=> ADP + 6-Phospho-D-gluconate (R01737, EC 2.7.1.12). Catalysed by gluconokinase: JQU52_12765.
  D-Glucose <=> D-Glucono-1,5-lactone. D-Glucose + Ubiquinone <=> D-Glucono-1,5-lactone + Ubiquinol (R06620, EC 1.1.5.2). Catalysed by quinoprotein glucose dehydrogenase: JQU52_04695.
  D-Glucose 6-phosphate <=> D-Fructose 6-phosphate (R00771, EC 5.3.1.9). Catalysed by glucose-6-phosphate isomerase: pgi.
  1D-myo-Inositol 3-phosphate <=> myo-Inositol. 1D-myo-Inositol 3-phosphate + H2O <=> myo-Inositol + Orthophosphate (R01187, EC 3.1.3.25). Catalysed by myo-inositol-1(or 4)-monophosphatase: JQU52_04970, JQU52_10885.
  L-Homoserine <=> O-Succinyl-L-homoserine. Succinyl-CoA + L-Homoserine <=> CoA + O-Succinyl-L-homoserine (R01777, EC 2.3.1.46). Catalysed by homoserine O-acetyltransferase/O-succinyltransferase: JQU52_10800.
  O-Succinyl-L-homoserine <=> Succinate + L-Cystathionine. O-Succinyl-L-homoserine + L-Cysteine <=> L-Cystathionine + Succinate (R03260, EC 2.5.1.48). Catalysed by cystathionine gamma-synthase: JQU52_12525.
  Succinate <=> Succinyl-CoA. ATP + Succinate + CoA <=> ADP + Orthophosphate + Succinyl-CoA (R00405, EC 6.2.1.5). Catalysed by succinyl-CoA synthetase alpha subunit: sucD (JQU52_08515); succinyl-CoA synthetase beta subunit: sucC (JQU52_08510).
  Succinate <=> Fumarate. Quinone + Succinate <=> Hydroquinone + Fumarate (R02164, EC 1.3.5.1). Catalysed by succinate dehydrogenase flavoprotein subunit: JQU52_08420; succinate dehydrogenase iron-sulfur subunit: JQU52_08425; succinate dehydrogenase cytochrome b subunit: sdhC (JQU52_08410); succinate dehydrogenase membrane anchor subunit: sdhD (JQU52_08415).
  L-Threonine <=> Glycine. L-Threonine <=> Glycine + Acetaldehyde (R00751, EC 4.1.2.48). Catalysed by threonine aldolase: JQU52_03075.
  L-Threonine <=> 2-Oxobutanoate. L-Threonine <=> 2-Oxobutanoate + Ammonia (R00996, EC 4.3.1.19). Catalysed by threonine dehydratase: ilvA.
  Fe-coproporphyrin III <=> Coproporphyrin III. Fe-coproporphyrin III + 2 H+ <=> Coproporphyrin III + Fe2+ (R11329, EC 4.99.1.9). Catalysed by protoporphyrin/coproporphyrin ferrochelatase: JQU52_00505.
  Aminofructose 6-phosphate <=> Iminoerythrose 4-phosphate. Aminofructose 6-phosphate + D-Ribose 5-phosphate <=> Iminoerythrose 4-phosphate + Sedoheptulose 7-phosphate (R06590, EC 2.2.1.1). Catalysed by transketolase: tkt.
  AMP <=> ADP. ATP + AMP <=> 2 ADP (R00127, EC 2.7.4.3). Catalysed by adenylate kinase: adk (JQU52_13185).
  IMP <=> 1-(5'-Phosphoribosyl)-5-formamido-4-imidazolecarboxamide. IMP + H2O <=> 1-(5'-Phosphoribosyl)-5-formamido-4-imidazolecarboxamide (R01127, EC 3.5.4.10). Catalysed by phosphoribosylaminoimidazolecarboxamide formyltransferase / IMP cyclohydrolase: purH (JQU52_01480).
  IMP <=> Xanthosine 5'-phosphate. IMP + NAD+ + H2O <=> Xanthosine 5'-phosphate + NADH + H+ (R01130, EC 1.1.1.205). Catalysed by IMP dehydrogenase: guaB (JQU52_14400).
  Xanthosine 5'-phosphate <=> Xanthine. Xanthosine 5'-phosphate + Diphosphate <=> Xanthine + 5-Phospho-alpha-D-ribose 1-diphosphate (R02142, EC 2.4.2.8). Catalysed by hypoxanthine phosphoribosyltransferase: JQU52_03435.
  Xanthosine 5'-phosphate <=> Xanthosine. Xanthosine 5'-phosphate + H2O <=> Xanthosine + Orthophosphate (R02719, EC 3.1.3.5). Catalysed by 5'-nucleotidase: JQU52_02440; 5'/3'-nucleotidase: surE (JQU52_12875).
  L-Asparagine <=> L-Aspartate. L-Asparagine + H2O <=> L-Aspartate + Ammonia (R00485, EC 3.5.1.1). Catalysed by L-asparaginase: JQU52_06910.
  N-Acetylornithine <=> L-Ornithine. N-Acetylornithine + H2O <=> Acetate + L-Ornithine (R00669, EC 3.5.1.16). Catalysed by acetylornithine deacetylase: argE (JQU52_03445).
  (S)-Lactate <=> Pyruvate. (S)-Lactate + NAD+ <=> Pyruvate + NADH + H+ (R00703, EC 1.1.1.27). Catalysed by L-lactate dehydrogenase: JQU52_11695.
  Ethanol <=> Acetaldehyde. Ethanol + NAD+ <=> Acetaldehyde + NADH + H+ (R00754, EC 1.1.1.1). Catalysed by alcohol dehydrogenase: JQU52_02380; S-(hydroxymethyl)glutathione dehydrogenase / alcohol dehydrogenase: JQU52_02920; alcohol dehydrogenase: JQU52_09055.
  5-Phosphoribosylamine <=> 5-Phospho-alpha-D-ribose 1-diphosphate. 5-Phosphoribosylamine + Diphosphate + L-Glutamate <=> L-Glutamine + 5-Phospho-alpha-D-ribose 1-diphosphate + H2O (R01072, EC 2.4.2.14). Catalysed by amidophosphoribosyltransferase: purF (JQU52_09875).
  L-Leucine <=> 4-Methyl-2-oxopentanoate. L-Leucine + 2-Oxoglutarate <=> 4-Methyl-2-oxopentanoate + L-Glutamate (R01090, EC 2.6.1.42). Catalysed by branched-chain amino acid aminotransferase: JQU52_09085.
  Butanoyl-CoA <=> Crotonoyl-CoA. Butanoyl-CoA + FAD <=> FADH2 + Crotonoyl-CoA (R01175, EC 1.3.8.7). Catalysed by acyl-CoA dehydrogenase: JQU52_08490.
  alpha-D-Glucose <=> beta-D-Glucose (R01602, EC 5.1.3.3). Catalysed by aldose 1-epimerase: JQU52_09960.
  beta-D-Glucose <=> beta-D-Glucose 6-phosphate. ATP + beta-D-Glucose <=> ADP + beta-D-Glucose 6-phosphate (R01600, EC 2.7.1.2). Catalysed by glucokinase: JQU52_06170.
  Apo-[acyl-carrier protein] <=> Acyl-carrier protein. CoA + Apo-[acyl-carrier protein] <=> Adenosine 3',5'-bisphosphate + Acyl-carrier protein (R01625, EC 2.7.8.7). Catalysed by holo-[acyl-carrier protein] synthase: JQU52_11605.
  alpha-D-Glucose <=> alpha-D-Glucose 6-phosphate. ATP + alpha-D-Glucose <=> ADP + alpha-D-Glucose 6-phosphate (R01786, EC 2.7.1.2). Catalysed by glucokinase: JQU52_06170.
  N-Acetylornithine <=> N-Acetyl-L-glutamate 5-semialdehyde. N-Acetylornithine + 2-Oxoglutarate <=> N-Acetyl-L-glutamate 5-semialdehyde + L-Glutamate (R02283, EC 2.6.1.11). Catalysed by acetylornithine/N-succinyldiaminopimelate aminotransferase: JQU52_11790.
  (S)-2-Methylbutanoyl-CoA <=> 2-Methylbut-2-enoyl-CoA. (S)-2-Methylbutanoyl-CoA + Acceptor <=> 2-Methylbut-2-enoyl-CoA + Reduced acceptor (R03172, EC 1.3.8.7). Catalysed by acyl-CoA dehydrogenase: JQU52_08490.
  5-Phosphoribosylamine <=> 5'-Phosphoribosylglycinamide. ATP + 5-Phosphoribosylamine + Glycine <=> ADP + Orthophosphate + 5'-Phosphoribosylglycinamide (R04144, EC 6.3.4.13). Catalysed by phosphoribosylamine---glycine ligase: purD (JQU52_03055).
  5'-Phosphoribosylglycinamide <=> 5'-Phosphoribosyl-N-formylglycinamide. 10-Formyltetrahydrofolate + 5'-Phosphoribosylglycinamide <=> Tetrahydrofolate + 5'-Phosphoribosyl-N-formylglycinamide (R04325, EC 2.1.2.2). Catalysed by phosphoribosylglycinamide formyltransferase 1: JQU52_05355.
  5'-Phosphoribosyl-N-formylglycinamide <=> 2-(Formamido)-N1-(5'-phosphoribosyl)acetamidine. ATP + 5'-Phosphoribosyl-N-formylglycinamide + L-Glutamine + H2O <=> ADP + Orthophosphate + 2-(Formamido)-N1-(5'-phosphoribosyl)acetamidine + L-Glutamate (R04463, EC 6.3.5.3). Catalysed by phosphoribosylformylglycinamidine synthase: purL (JQU52_11570).
  2-(Formamido)-N1-(5'-phosphoribosyl)acetamidine <=> Aminoimidazole ribotide. ATP + 2-(Formamido)-N1-(5'-phosphoribosyl)acetamidine <=> ADP + Orthophosphate + Aminoimidazole ribotide (R04208, EC 6.3.3.1). Catalysed by phosphoribosylformylglycinamidine cyclo-ligase: JQU52_11700.
  Aminoimidazole ribotide <=> 5-Carboxyamino-1-(5-phospho-D-ribosyl)imidazole. ATP + Aminoimidazole ribotide + HCO3- <=> ADP + Orthophosphate + 5-Carboxyamino-1-(5-phospho-D-ribosyl)imidazole (R07404, EC 6.3.4.18). Catalysed by 5-(carboxyamino)imidazole ribonucleotide synthase: JQU52_14100.
  5-Carboxyamino-1-(5-phospho-D-ribosyl)imidazole <=> 1-(5-Phospho-D-ribosyl)-5-amino-4-imidazolecarboxylate (R07405, EC 5.4.99.18). Catalysed by 5-(carboxyamino)imidazole ribonucleotide mutase: purE (JQU52_12980).
  1-(5-Phospho-D-ribosyl)-5-amino-4-imidazolecarboxylate <=> 1-(5'-Phosphoribosyl)-5-amino-4-(N-succinocarboxamide)-imidazole. ATP + 1-(5-Phospho-D-ribosyl)-5-amino-4-imidazolecarboxylate + L-Aspartate <=> ADP + Orthophosphate + 1-(5'-Phosphoribosyl)-5-amino-4-(N-succinocarboxamide)-imidazole (R04591, EC 6.3.2.6). Catalysed by phosphoribosylaminoimidazole-succinocarboxamide synthase: JQU52_07260.
  1-(5'-Phosphoribosyl)-5-amino-4-(N-succinocarboxamide)-imidazole <=> 1-(5'-Phosphoribosyl)-5-amino-4-imidazolecarboxamide. 1-(5'-Phosphoribosyl)-5-amino-4-(N-succinocarboxamide)-imidazole <=> Fumarate + 1-(5'-Phosphoribosyl)-5-amino-4-imidazolecarboxamide (R04559, EC 4.3.2.2). Catalysed by adenylosuccinate lyase: purB (JQU52_02375).
  1-(5'-Phosphoribosyl)-5-amino-4-imidazolecarboxamide <=> 1-(5'-Phosphoribosyl)-5-formamido-4-imidazolecarboxamide. 10-Formyltetrahydrofolate + 1-(5'-Phosphoribosyl)-5-amino-4-imidazolecarboxamide <=> Tetrahydrofolate + 1-(5'-Phosphoribosyl)-5-formamido-4-imidazolecarboxamide (R04560, EC 2.1.2.3). Catalysed by phosphoribosylaminoimidazolecarboxamide formyltransferase / IMP cyclohydrolase: purH.
  2-Octaprenyl-6-methoxy-1,4-benzoquinone <=> 2-Octaprenyl-3-methyl-6-methoxy-1,4-benzoquinone. 2-Octaprenyl-6-methoxy-1,4-benzoquinone + S-Adenosyl-L-methionine <=> 2-Octaprenyl-3-methyl-6-methoxy-1,4-benzoquinone + S-Adenosyl-L-homocysteine (R04990). Catalysed by demethylmenaquinone methyltransferase / 2-methoxy-6-polyprenyl-1,4-benzoquinol methylase: ubiE.
  2-Octaprenyl-3-methyl-5-hydroxy-6-methoxy-1,4-benzoquinone <=> Ubiquinone-8. 2-Octaprenyl-3-methyl-5-hydroxy-6-methoxy-1,4-benzoquinone + S-Adenosyl-L-methionine <=> Ubiquinone-8 + S-Adenosyl-L-homocysteine (R05614, EC 2.1.1.64). Catalysed by 2-polyprenyl-6-hydroxyphenyl methylase / 3-demethylubiquinone-9 3-methyltransferase: ubiG.
  UDP-glucose <=> D-Glucose 1-phosphate. UTP + D-Glucose 1-phosphate <=> Diphosphate + UDP-glucose (R00289, EC 2.7.7.9). Catalysed by UTP--glucose-1-phosphate uridylyltransferase: galU (JQU52_05870).
  Prephytoene diphosphate <=> all-trans-Phytoene + Diphosphate (R07270, EC 2.5.1.32). Catalysed by 15-cis-phytoene synthase: hpnD.
  Enzyme N6-(dihydrolipoyl)lysine + NAD+ <=> Enzyme N6-(lipoyl)lysine + NADH + H+ (R07618, EC 1.8.1.4). Catalysed by dihydrolipoyl dehydrogenase: lpdA, JQU52_09760.

Other genes on the map:
  plsX (JQU52_04485): phosphate acyltransferase PlsX [K03621; EC 2.3.1.274]

Modules complete in this genome:
  Valine/isoleucine biosynthesis, pyruvate => valine / 2-oxobutanoate => isoleucine (M00019)
  Cysteine biosynthesis, serine => cysteine (M00021)
  Shikimate pathway, phosphoenolpyruvate + erythrose-4P => chorismate (M00022)
  Tryptophan biosynthesis, chorismate => tryptophan (M00023)
  Phenylalanine biosynthesis, chorismate => phenylpyruvate => phenylalanine (M00024)
  Histidine biosynthesis, PRPP => histidine (M00026)
  Glyoxylate cycle (M00012)
  Ubiquinone biosynthesis, prokaryotes, chorismate (+ polyprenyl-PP) => ubiquinol (M00117)
  Threonine biosynthesis, aspartate => homoserine => threonine (M00018)
  Heme biosynthesis, plants and bacteria, glutamate => heme (M00121)
  Leucine biosynthesis, 2-oxoisovalerate => 2-oxoisocaproate (M00432)
  dTDP-L-Rha biosynthesis, Glc-1P => dTDP-L-Rha (M00793)

Related pathways:
  Glycolysis / Gluconeogenesis; Citrate cycle (TCA cycle); Pentose phosphate pathway; Ubiquinone and other terpenoid-quinone biosynthesis; Arginine biosynthesis; Purine metabolism; Alanine, aspartate and glutamate metabolism; Glycine, serine and threonine metabolism; Monobactam biosynthesis; Cysteine and methionine metabolism; Valine, leucine and isoleucine degradation; Valine, leucine and isoleucine biosynthesis; Lysine biosynthesis; Carbapenem biosynthesis; Histidine metabolism; Tryptophan metabolism; Phenylalanine, tyrosine and tryptophan biosynthesis; Novobiocin biosynthesis; Cyanoamino acid metabolism; Starch and sucrose metabolism; Streptomycin biosynthesis; Polyketide sugar unit biosynthesis; Acarbose and validamycin biosynthesis; Glycerophospholipid metabolism; alpha-Linolenic acid metabolism; Glyoxylate and dicarboxylate metabolism; Butanoate metabolism; Riboflavin metabolism; Pantothenate and CoA biosynthesis; Porphyrin metabolism; Terpenoid backbone biosynthesis; Carotenoid biosynthesis; Biosynthesis of various plant secondary metabolites
